One subsystem of Path2Models BMID000000141939, a genome-scale metabolic model of Actinosynnema mirum (strain ATCC 29888 / DSM 43827 / NBRC 14064 / IMRU 3971): 1 reaction and 2 genes.
The model assigns no subsystems; reactions are grouped by the KEGG pathway of their KEGG reaction, so a group may be only a fragment of its pathway. Arrows are two-way because the pipeline did not curate directions.

1. Acetyl-CoA:carbon-dioxide ligase (ADP-forming), EC 6.4.1.2
   H(+) + malonyl-CoA(5-) + ADP + phosphate ⇌ acetyl-CoA(4-) + ATP + bicarbonate  (intracellular)
   Genes: Amir_6229 or Amir_6396
   KEGG R00742

Subsystem: Aflatoxin biosynthesis